D-Glutamine and D-glutamate metabolism in Bacteroidales bacterium CIM:MAG 858 (metagenomic species pangenome msp_0593)
Subsystem of Gut microbiome atlas model msp_0593, a genome-scale metabolic model of Bacteroidales bacterium CIM:MAG 858 (metagenomic species pangenome msp_0593). It holds 3 reactions.
The model file names no subsystems; reactions are grouped by the subsystem or pathway that their identifiers have in BiGG, VMH, KEGG or MetaCyc, so a group may be only a fragment of its pathway.

1. L-Glutamate racemase, EC 5.1.1.3
   L-Glutamate ⇌ D-Glutamate  (cytosol)

2. UDP-N-acetylmuramoyl-L-alanine:D-glutamate ligase(ADP-forming), EC 6.3.2.9
   ATP + D-Glutamate + UDP-N-acetylmuramoyl-L-alanine → ADP + Phosphate + H+ + UDP-N-acetylmuramoyl-L-alanyl-D-glutamate  (cytosol)

3. UDP-N-acetylmuramate:L-alanine ligase (ADP-forming), EC 6.3.2.8
   ATP + L-Alanine + UDP-MurNAc → ADP + Phosphate + H+ + UDP-N-acetylmuramoyl-L-alanine  (cytosol)